Pantothenate and CoA biosynthesis in an organism or community that the file does not name
Subsystem of 1496.6001.PATRIC.KEGGprot.bhi (csbl/cdifficile_diet_interactions), a genome-scale metabolic model of an organism or community that the file does not name. It holds 13 reactions and 14 genes.
The model file names no subsystems; reactions are grouped by the subsystem or pathway that their identifiers have in BiGG, VMH, KEGG or MetaCyc, so a group may be only a fragment of its pathway.
Identifiers like cdc:CD196_3256 are KEGG genes, often of other species, which seem to stand in for this genome's matching genes.

1. CoA:apo-[acyl-carrier-protein] pantetheinephosphotransferase, EC 2.7.8.-, 2.7.8.7
   apo-ACP + CoA <=> Adenosine 3-5-bisphosphate + ACP  (cytosol)
   Genes: cdc:CD196_3256 or ahg:AHOG_18560 or sanc:SANR_1294

2. ATP:pantothenate 4'-phosphotransferase, EC 2.7.1.33, 2.7.1.34
   Pantetheine + ATP <=> Phosphopantetheine + ADP + H+  (cytosol)
   Genes: cdc:CD196_3346

3. Pantetheine-Phosphate Adenylyltransferase, EC 2.7.7.3
   ATP + Phosphopantetheine => PPi + Dephospho-CoA  (cytosol)
   Genes: cdf:CD630_25580

4. Dephospho-Coa Kinase, EC 2.7.1.24
   Dephospho-CoA + ATP => ADP + CoA + H+  (cytosol)
   Genes: svi:Svir_25920 or cdf:CD630_11290

5. ATP:pantothenate 4'-phosphotransferase, EC 2.7.1.33
   PAN + ATP <=> ADP + H+ + 4-phosphopantothenate  (cytosol)
   Genes: cdc:CD196_3346

6. (R)-4'-Phosphopantothenate:L-Cysteine Ligase, EC 6.3.2.5
   4-phosphopantothenate + CTP + L-Cysteine => PPi + CMP + 2 H+ + (R)-4'-Phosphopantothenoyl-L-cysteine  (cytosol)
   Genes: cdf:CD630_25870 or gac:GACE_1883

7. N-[(R)-4'-Phosphopantothenoyl]-L-cysteine carboxy-lyase, EC 4.1.1.36
   (R)-4'-Phosphopantothenoyl-L-cysteine + H+ => Phosphopantetheine + CO2  (cytosol)
   Genes: cdf:CD630_25870 or gac:GACE_1883

8. ATP:pantothenate 4'-phosphotransferase, EC 2.7.1.33
   N-Pantothenoylcysteine + ATP <=> ADP + H+ + (R)-4'-Phosphopantothenoyl-L-cysteine  (cytosol)
   Genes: cdc:CD196_3346

9. (R)-Pantoate:NADP+ 2-oxidoreductase, EC 1.1.1.169
   Pantoate + NADP <=> 2-Dehydropantoate + NADPH + H+  (cytosol)
   Genes: cdf:CD630_01880

10. 3-CH3-2-OXOBUTANOATE-OH-CH3-XFER-RXN, EC 2.1.2.11
   H2O + 3-Methyl-2-oxobutanoate + 5-10-Methylenetetrahydrofolate <=> Tetrahydrofolate + 2-Dehydropantoate  (cytosol)
   Genes: cdf:CD630_15130

11. Acetolactate Synthase, EC 2.2.1.6
   2 Pyruvate + H+ => CO2 + ALCTT  (cytosol)
   Genes: cdf:CD630_15660

12. 2,3-Dihydroxy-3-Methylbutanoate:Nadp+ Oxidoreductase (Isomerizing), EC 1.1.1.86
   ALCTT + NADPH + H+ <=> 2,3-Dihydroxy-isovalerate + NADP  (cytosol)
   Genes: cdc:CD196_1436

13. 2,3-Dihydroxy-3-methylbutanoate hydro-lyase, EC 4.2.1.9
   2,3-Dihydroxy-isovalerate => H2O + 3-Methyl-2-oxobutanoate  (cytosol)
   Genes: cdc:CD196_1884

Genes: cdc:CD196_3256, ahg:AHOG_18560, sanc:SANR_1294, cdc:CD196_1436, cdc:CD196_1884, svi:Svir_25920, cdf:CD630_11290, cdf:CD630_25870, gac:GACE_1883, cdc:CD196_3346, cdf:CD630_01880, cdf:CD630_15660, cdf:CD630_25580, cdf:CD630_15130